SRR9220337.asm1 (Gibbons-Lab/2021_microbiome_course_data): Alternate Carbon, Levulinate Metabolism
Organism: an organism or community that the file does not name
7 reactions and 2 genes.
The model file names no subsystems; reactions are grouped by the subsystem or pathway that their identifiers have in BiGG, VMH, KEGG or MetaCyc, so a group may be only a fragment of its pathway.

1. Levulinate CoA ligase
   4 Oxopentanoate + ATP + Coenzyme A → 4 Oxopentanoyl CoA + AMP + Diphosphate  (cytosol)
   Genes: k141_685_6

2. 4 Oxopentanoyl CoA 4 dehydrogenase (NAD)
   4 Oxopentanoyl CoA + H+ + Nicotinamide adenine dinucleotide - reduced → 4 Hydroxypentanoyl CoA + Nicotinamide adenine dinucleotide  (cytosol)
   Genes: k141_524_28

3. 4 Hydroxypentanoyl CoA kinase
   4 Hydroxypentanoyl CoA + ATP → 4 Phosphooxypentanoyl CoA + ADP + H+  (cytosol)

4. 4 (Phosphooxy pentanoyl CoA mutase
   4 Phosphooxypentanoyl CoA → 3 Pentenoyl CoA + Phosphate  (cytosol)

5. 4 (Phosphooxy pentanoyl CoA mutase
   3 Pentenoyl CoA ⇌ 2 Pentenoyl CoA  (cytosol)

6. 4 (Phosphooxy pentanoyl CoA mutase
   2 Pentenoyl CoA + H2O → 3-Hydroxypentoyl-CoA  (cytosol)

7. 4 Oxopentanoyl CoA 4 dehydrogenase (NADP)
   4 Oxopentanoyl CoA + H+ + Nicotinamide adenine dinucleotide phosphate - reduced → 4 Hydroxypentanoyl CoA + Nicotinamide adenine dinucleotide phosphate  (cytosol)
   Genes: k141_524_28